One subsystem of AGORA2 Lachnoclostridium nov ERR171262, a genome-scale metabolic model of Lachnoclostridium nov ERR171262, version 2.01: 5 reactions and 5 genes.
Reactions are grouped by the subsystem they have in other AGORA2 strains.

1. galactarate dehydratase, EC 4.2.1.42
   D-Galactarate → 5-Dehydro-4-deoxy-D-glucarate + H2O  (cytoplasm)
   Genes: ERR171262.contigs.RAST.CDS.2040

2. 5-dehydro-4-deoxyglucarate aldolase, EC 4.1.2.20
   5-Dehydro-4-deoxy-D-glucarate → 2-Hydroxy-3-oxopropanoate + Pyruvate  (cytoplasm)
   Genes: ERR171262.contigs.RAST.CDS.471

3. 2-dehydro-3-deoxyglucarate aldolase (EC 4.1.2.20)
   2-Hydroxy-3-oxopropanoate + Pyruvate ⇌ 2-Dehydro-3-deoxy-D-glucarate  (cytoplasm)
   Genes: ERR171262.contigs.RAST.CDS.471

4. glucarate dehydratase, EC 4.2.1.40
   D-glucarate(2-) → 5-Dehydro-4-deoxy-D-glucarate + H2O  (cytoplasm)
   Genes: ERR171262.contigs.RAST.CDS.1404 or ERR171262.contigs.RAST.CDS.1408 or ERR171262.contigs.RAST.CDS.3405

5. D-glucarate hydro-lyase, EC 4.2.1.40
   D-glucarate(2-) → 2-Dehydro-3-deoxy-D-glucarate + H2O  (cytoplasm)
   Genes: ERR171262.contigs.RAST.CDS.1408 or ERR171262.contigs.RAST.CDS.3405 or ERR171262.contigs.RAST.CDS.1404

Subsystem: Ascorbate and aldarate metabolism